AGORA2 Escherichia coli UMNF18: Propanoate metabolism
Organism: Escherichia coli UMNF18
11 reactions and 14 genes.

1. Acetoacetyl Coenzyme A:Acetate Coa-Transferase, EC 6.2.1.16
   Acetoacetate + ATP + CoA -> Acetoacetyl-CoA + AMP + Diphosphate  (cytosol)
   Genes: unknown gene and UMNF18_RS15865

2. Methylmalonyl-CoA mutase, EC 5.4.99.2
   Succinyl-CoA <-> (R)-methylmalonyl-CoA(5-)  (cytosol)
   Genes: UMNF18_RS09470

3. 2-Oxobutanoate formate lyase, EC 2.3.1.54
   2-Oxobutanoate + CoA -> Formate + Propanoyl-CoA  (cytosol)
   Genes: (UMNF18_RS21935 or UMNF18_RS08285 or UMNF18_RS04205) or UMNF18_RS08285

4. 2-Methylcitrate Synthase, EC 2.3.3.5
   H2O + Oxaloacetate + Propanoyl-CoA -> 2-methylcitrate(3-) + CoA + H+  (cytosol)
   Genes: UMNF18_RS24535

5. 2-methylcitrate dehydratase, EC 4.2.1.79
   2-methylcitrate(3-) -> (Z)-but-2-ene-1,2,3-tricarboxylate + H2O  (cytosol)
   Genes: UMNF18_RS24530

6. 2-methylisocitrate dehydratase, EC 4.2.1.99
   (Z)-but-2-ene-1,2,3-tricarboxylate + H2O -> (2S,3R)-3-hydroxybutane-1,2,3-tricarboxylate  (cytosol)

7. methylisocitrate lyase, EC 4.1.3.30
   (2S,3R)-3-hydroxybutane-1,2,3-tricarboxylate <-> Pyruvate + Succinate  (cytosol)
   Genes: UMNF18_RS24540

8. Phosphate acetyltransferase, EC 2.3.1.8
   phosphate + Propanoyl-CoA -> CoA + Propanoyl phosphate  (cytosol)
   Genes: UMNF18_RS13030

9. Propionate kinase, EC 2.7.2.1
   ADP + Propanoyl phosphate <-> ATP + Propionate  (cytosol)
   Genes: (UMNF18_RS08280 or UMNF18_RS13035 or UMNF18_RS16985) or UMNF18_RS08280

10. Acetate Coenzyme A Ligase (ADP-Forming), EC 6.2.1.13
   ATP + CoA + Propionate -> ADP + phosphate + Propanoyl-CoA  (cytosol)
   Genes: UMNF18_RS24525 and UMNF18_RS03610

11. Acetyl Coenzyme A Synthase (Propionate), EC 6.2.1.17
   ATP + CoA + Propionate -> AMP + Propanoyl-CoA + Diphosphate  (cytosol)
   Genes: UMNF18_RS24525